GCA_051201525.1 (dienerlab/2026_strain_course): glycogen biosynthesis I (from ADP-D-Glucose)
Organism: an organism or community that the file does not name
10 reactions and 6 genes.

1. ATP:alpha-D-glucose-1-phosphate adenylyltransferase (rxn00695_c0), EC 2.7.7.27
   ATP + Glucose-1-phosphate <=> PPi + ADPglucose  (cytosol)
   Genes: CP170812_1_622

2. glycogen synthase (ADPGlc) (rxn08615_c0), EC 2.4.1.21
   ADPglucose + glycogen(n-1) => ADP + Glycogen  (cytosol)
   Genes: CP170812_1_624

3. 1,4-alpha-glucan branching enzyme (rxn09399_c0), EC 2.4.1.18
   Amylose <=> Glycogen  (cytosol)
   Genes: CP170812_1_621 or CP170812_1_888

4. alpha-D-Glucose 1-phosphate 1,6-phosphomutase (rxn00704_c0), EC 5.4.2.2
   Glucose-1-phosphate <=> D-glucose-6-phosphate  (cytosol)
   Genes: CP170812_1_2314

5. D-Ribose 1,5-phosphomutase (rxn00778_c0), EC 5.4.2.7
   Ribose 1-phosphate <=> ribose-5-phosphate  (cytosol)
   Genes: CP170812_1_2314 or CP170812_1_2331

6. alpha-D-Hexose 1-phosphate 1,6-phosphomutase (rxn02379_c0), EC 5.4.2.2
   alpha-D-Hexose 1-phosphate <=> alpha-D-Hexose 6-phosphate  (cytosol)
   Genes: CP170812_1_2314

7. 1,4-alpha-glucan branching enzyme (glycogen -> bglycogen) (rxn08605_c0), EC 2.4.1.18
   branching glycogen => Glycogen  (cytosol)
   Genes: CP170812_1_621 or CP170812_1_888

8. alpha-D-glucose 1,6-phosphomutase (rxn12204_c0), EC 5.4.2.2
   Glucose-1-phosphate <=> beta-D-Glucose 6-phosphate  (cytosol)
   Genes: CP170812_1_2314

9. D-Ribose 1,5-phosphomutase (rxn15115_c0), EC 5.4.2.7
   Ribose 1-phosphate <=> alpha-D-Ribose 5-phosphate  (cytosol)
   Genes: CP170812_1_2314 or CP170812_1_2331

10. rxn90051_c0, EC 2.4.1.21
   H2O + 4 ATP + 4 Glucose-1-phosphate => 4 PPi + 4 ADP + glycogen(n-1)  (cytosol)
   Genes: CP170812_1_624

Genes: CP170812_1_622, CP170812_1_2314, CP170812_1_2331, CP170812_1_621, CP170812_1_888, CP170812_1_624